Nitrogen cycle - Edaphobacter albus
KEGG pathway edg01310
Organism: Edaphobacter albus (Prokaryotes > Bacteria > Acidobacteriota > Edaphobacter)
Projected from a reference pathway through KEGG orthologs, so not all of it need apply to this organism.
Class: Pathway map

[Reactions]
  Nitric oxide => Nitrous oxide. 2 Nitric oxide + 2 Ferrocytochrome c + 2 H+ <=> Nitrous oxide + 2 Ferricytochrome c + H2O (R00294, EC 1.7.2.5). Catalysed by nitric oxide reductase subunit B: H7846_12435.
  Nitrite => Ammonia. Ammonia + 2 H2O + 6 Oxidized ferredoxin <=> Nitrite + 6 Reduced ferredoxin + 6 H+ (R00790, EC 1.7.7.1). Catalysed by ferredoxin-nitrite reductase: H7846_02635.
